Model Exported from COBRA Toolbox (duartetorreserick/Genome-scale_metabolic_reconstruction): N10-formyl-tetrahydrofolate biosynthesis
Organism: an organism or community that the file does not name
4 reactions and 13 genes.
The model file names no subsystems; reactions are grouped by the subsystem or pathway that their identifiers have in BiGG, VMH, KEGG or MetaCyc, so a group may be only a fragment of its pathway.

reaction | equation | compartment | EC | gene rule | PMID
5,10-Methylenetetrahydrofolate:glycine hydroxymethyltransferase | a tetrahydrofolate + L-serine <-> H2O + glycine + a 5,10-methylenetetrahydrofolate | cytosol | 2.1.2.1 | G_PHVUL.003G286600 or G_PHVUL.003G051100 or G_PHVUL.009G026400 or G_PHVUL.008G184200 or G_PHVUL.001G266600 or G_PHVUL.006G216000 or G_PHVUL.006G168300 or G_PHVUL.002G313300 | -
glycine synthase | a tetrahydrofolate + NAD+ + glycine -> NADH + CO2 + ammonium + a 5,10-methylenetetrahydrofolate | cytosol | 1.4.1.- | G_PHVUL.003G122000 or G_PHVUL.007G233300 | -
5,10-methylenetetrahydrofolate:NADP+ oxidoreductase | NADP+ + a 5,10-methylenetetrahydrofolate <-> NADPH + a 5,10-methenyltetrahydrofolate | cytosol | 1.5.1.5 | G_PHVUL.010G060500 or G_PHVUL.008G068000 or G_PHVUL.001G205500 | -
5,10-Methenyltetrahydrofolate 5-hydrolase(decyclizing) | H2O + a 5,10-methenyltetrahydrofolate <-> H+ + an N10-formyltetrahydrofolate | cytosol | 3.5.4.9 | G_PHVUL.010G060500 or G_PHVUL.008G068000 or G_PHVUL.001G205500 | -

Genes: G_PHVUL.003G122000, G_PHVUL.007G233300, G_PHVUL.010G060500, G_PHVUL.008G068000, G_PHVUL.001G205500, G_PHVUL.003G286600, G_PHVUL.003G051100, G_PHVUL.009G026400, G_PHVUL.008G184200, G_PHVUL.001G266600, G_PHVUL.006G216000, G_PHVUL.006G168300, G_PHVUL.002G313300